One subsystem of Path2Models BMID000000140371, a genome-scale metabolic model of Nostoc punctiforme (strain ATCC 29133 / PCC 73102): 7 reactions and 29 genes.
The model assigns no subsystems; reactions are grouped by the KEGG pathway of their KEGG reaction, so a group may be only a fragment of its pathway. Arrows are two-way because the pipeline did not curate directions.

1. L-Glutamine amidohydrolase, EC 1.4.1.13, 1.4.7.1, 3.5.1.2, 3.5.1.38, 4.3.3.6, 6.3.5.4, 6.3.5.5
   H2O + L-glutamine zwitterion <=> NH4(+) + L-glutamate  (intracellular)
   Genes: Npun_F3815 or Npun_F6494 or Npun_R0003 or Npun_R5387 or MetaCyc_GJNP_3472_MONOMER or MetaCyc_GJNP_1172_MONOMER or MetaCyc_GJNP_1350_MONOMER or MetaCyc_GJNP_1780_MONOMER or MetaCyc_GJNP_1811_MONOMER or MetaCyc_GJNP_1815_MONOMER or MetaCyc_GJNP_3684_MONOMER or MetaCyc_GJNP_3749_MONOMER or MetaCyc_GJNP_5667_MONOMER or MetaCyc_GJNP_6359_MONOMER

2. L-glutamate:NAD+ oxidoreductase (deaminating), EC 1.4.1.2, 1.4.1.3, 1.4.1.4
   H2O + NAD(+) + L-glutamate <=> H(+) + NADH(2-) + NH4(+) + 2-oxoglutarate  (intracellular)
   Genes: Npun_F3641 or Npun_R0187

3. L-Glutamate:NADP+ oxidoreductase (deaminating), EC 1.4.1.13, 1.4.1.2, 1.4.1.3, 1.4.1.4
   H2O + NADP(+) + L-glutamate <=> H(+) + NH4(+) + 2-oxoglutarate + NADPH  (intracellular)
   Genes: Npun_F3641 or Npun_R0187 or MetaCyc_GJNP_3749_MONOMER or MetaCyc_GJNP_3513_MONOMER

4. D-Glutamine amidohydrolase, EC 3.5.1.2, 3.5.1.35, 3.5.1.38
   NH4(+) + D-glutamate <=> D-glutamine + H2O  (intracellular)
   Genes: Npun_F3815 or Npun_F6494

5. glutamate racemase, EC 5.1.1.3
   L-glutamate <=> D-glutamate  (intracellular)
   Genes: Npun_F1847 or MetaCyc_GJNP_7076_MONOMER or MetaCyc_GJNP_7078_MONOMER or MetaCyc_GJNP_1806_MONOMER or MetaCyc_GJNP_2949_MONOMER or MetaCyc_GJNP_3075_MONOMER or MetaCyc_GJNP_3317_MONOMER or MetaCyc_GJNP_3319_MONOMER

6. UDP-N-acetylmuramoyl-L-alanine:D-glutamate ligase(ADP-forming), EC 6.3.2.9
   H(+) + ADP + phosphate + UDP-N-acetylmuramoyl-L-alanyl-D-glutamate(4-) <=> UDP-N-acetylmuramoyl-L-alaninate(3-) + ATP + D-glutamate  (intracellular)
   Genes: Npun_R4009 or MetaCyc_GJNP_3878_MONOMER

7. UDP-N-acetylmuramate:L-alanine ligase (ADP-forming), EC 6.3.2.8
   H(+) + UDP-N-acetylmuramoyl-L-alaninate(3-) + ADP + phosphate <=> ATP + L-alanine zwitterion + UDP-N-acetyl-alpha-D-muramate  (intracellular)
   Genes: Npun_F0446 or MetaCyc_GJNP_440_MONOMER

Genes: Npun_F3641, Npun_R0187, MetaCyc_GJNP_3749_MONOMER, MetaCyc_GJNP_3513_MONOMER, Npun_F3815, Npun_F6494, Npun_R0003, Npun_R5387, MetaCyc_GJNP_3472_MONOMER, MetaCyc_GJNP_1172_MONOMER, MetaCyc_GJNP_1350_MONOMER, MetaCyc_GJNP_1780_MONOMER, MetaCyc_GJNP_1811_MONOMER, MetaCyc_GJNP_1815_MONOMER, MetaCyc_GJNP_3684_MONOMER, MetaCyc_GJNP_5667_MONOMER, MetaCyc_GJNP_6359_MONOMER, Npun_F0446, MetaCyc_GJNP_440_MONOMER, Npun_R4009, MetaCyc_GJNP_3878_MONOMER, Npun_F1847, MetaCyc_GJNP_7076_MONOMER, MetaCyc_GJNP_7078_MONOMER, MetaCyc_GJNP_1806_MONOMER, MetaCyc_GJNP_2949_MONOMER, MetaCyc_GJNP_3075_MONOMER, MetaCyc_GJNP_3317_MONOMER, MetaCyc_GJNP_3319_MONOMER

Subsystem: D-Glutamine and D-glutamate metabolism